# Cardiolipin Biosynthesis CL(8:0/11:0/16:0/i-16:0) (SMP0304621)

Organism: Mus musculus
Category: Metabolite Pathway / Metabolic

## Description
Cardiolipin (CL) is an important component of the inner mitochondrial membrane where it constitutes about 20% of the total lipid composition. It is essential for the optimal function of numerous enzymes that are involved in mitochondrial energy metabolism (Wikipedia). Cardiolipin biosynthesis occurs mainly in the mitochondria, but there also exists an alternative synthesis route for CDP-diacylglycerol that takes place in the endoplasmic reticulum. This second route may supplement this pathway. All membrane-localized enzymes are coloured dark green in the image. First, dihydroxyacetone phosphate (or glycerone phosphate) from glycolysis is used by the cytosolic enzyme glycerol-3-phosphate dehydrogenase [NAD(+)] to synthesize sn-glycerol 3-phosphate. Second, the mitochondrial outer membrane enzyme glycerol-3-phosphate acyltransferase esterifies an acyl-group to the sn-1 position of sn-glycerol 3-phosphate to form 1-acyl-sn-glycerol 3-phosphate (lysophosphatidic acid or LPA). Third, the enzyme 1-acyl-sn-glycerol-3-phosphate acyltransferase converts LPA into phosphatidic acid (PA or 1,2-diacyl-sn-glycerol 3-phosphate) by esterifying an acyl-group to the sn-2 position of the glycerol backbone. PA is then transferred to the inner mitochondrial membrane to continue cardiolipin synthesis. Fourth, magnesium-dependent phosphatidate cytidylyltransferase catalyzes the conversion of PA into CDP-diacylglycerol. Fifth, CDP-diacylglycerol--glycerol-3-phosphate 3-phosphatidyltransferase synthesizes phosphatidylglycerophosphate (PGP). Sixth, phosphatidylglycerophosphatase and protein-tyrosine phosphatase dephosphorylates PGP to form phosphatidylglycerol (PG). Last, cardiolipin synthase catalyzes the synthesis of cardiolipin by transferring a phosphatidyl group from a second CDP-diacylglycerol to PG. It requires a divalent metal cation cofactor.

## Reactions among these elements
1. Dihydroxyacetone phosphate + NADH => Glycerol 3-phosphate + NAD; enzyme: Glycerol-3-phosphate dehydrogenase [NAD(+)], cytoplasmic (Gpd1)
2. Octanoyl-CoA + Glycerol 3-phosphate => Coenzyme A + LysoPA(8:0/0:0); enzyme: Glycerol-3-phosphate acyltransferase (Gpam)

## Proteins
Glycerol-3-phosphate dehydrogenase [NAD(+)], cytoplasmic (Gpd1, P13707); Glycerol-3-phosphate dehydrogenase [NAD(+)], cytoplasmic (Gpd1, Q5DTS5); 1-Acyl-sn-glycerol-3-phosphate acyltransferase epsilon (Agpat5, Q9D1E8); 1-acyl-sn-glycerol-3-phosphate acyltransferase epsilon (Agpat5, Q8CGN6); Phosphatidate cytidylyltransferase 2 (Cds2, Q99L43); Phosphatidate cytidylyltransferase 2 (Cds2, Q6NSU1); CDP-diacylglycerol--glycerol-3-phosphate 3-phosphatidyltransferase, mitochondrial (Pgs1, Q8BHF7); CDP-diacylglycerol--glycerol-3-phosphate 3-phosphatidyltransferase, mitochondrial (Pgs1, Q8R4R7); Phosphatidylglycerophosphatase and protein-tyrosine phosphatase 1 (Ptpmt1, Q66GT5); Phosphatidylglycerophosphatase and protein-tyrosine phosphatase 1 (Ptpmt1, Q9D622); Glycerol-3-phosphate acyltransferase; Cardiolipin synthase

## Genes in the diagram
Gpam, Crls1

## Metabolites
Coenzyme A; Cytidine monophosphate; Cytidine triphosphate; Dihydroxyacetone phosphate; Glycerol 3-phosphate; Hydrogen Ion; LysoPA(8:0/0:0); NAD; NADH; Octanoyl-CoA; PG(16:0/16:0); Phosphate; Pyrophosphate; Undecanoyl-CoA; Water

## References
PMID 3027100, PMID 3755721, PMID 3015943, PMID 1721057, PMID 16682971, PMID 16141072